Valine, leucine and isoleucine degradation in Lelliottia amnigena
Subsystem of 61646.0 (lanl/friendlyNets), a genome-scale metabolic model of Lelliottia amnigena. It holds 7 reactions and 5 genes.
The model file names no subsystems; reactions are grouped by the subsystem or pathway that their identifiers have in BiGG, VMH, KEGG or MetaCyc, so a group may be only a fragment of its pathway.

1. (2S,3S)-3-hydroxy-2-methylbutanoyl-CoA:NAD+ oxidoreductase (rxn02933_c0), EC 1.1.1.178, 1.1.1.35
   2-methyl-3-hydroxy-butyryl-CoA + NAD ⇌ 2-Methylacetoacetyl-CoA + NADH + H+  (cytosol)
   Genes: QXZ20065.1 or QXZ21030.1

2. acetyl-CoA:propanoyl-CoA 2-C-acetyltransferase (rxn00676_c0), EC 2.3.1.16, 2.3.1.9
   Acetyl-CoA + Propionyl-CoA ⇌ CoA + 2-Methylacetoacetyl-CoA  (cytosol)
   Genes: QXZ20064.1 or QXZ21029.1

3. L-Isoleucine:2-oxoglutarate aminotransferase (rxn01575_c0), EC 2.6.1.42
   L-Isoleucine + 2-Oxoglutarate ⇌ 3MOP + L-Glutamate  (cytosol)
   Genes: QXZ20003.1

4. L-Valine:2-oxoglutarate aminotransferase (rxn00903_c0), EC 2.6.1.42, 2.6.1.6
   2-Oxoglutarate + L-Valine ⇌ L-Glutamate + 3-Methyl-2-oxobutanoate  (cytosol)
   Genes: QXZ20003.1

5. L-Leucine:2-oxoglutarate aminotransferase (rxn00806_c0), EC 2.6.1.42, 2.6.1.6, 2.6.1.67
   2-Oxoglutarate + L-Leucine ⇌ 4MOP + L-Glutamate  (cytosol)
   Genes: QXZ20003.1

6. (S)-3-Hydroxyisobutyryl-CoA hydro-lyase (rxn02949_c0), EC 4.2.1.17
   Methacrylyl-CoA + H2O ⇌ (S)-3-Hydroxyisobutyryl-CoA  (cytosol)
   Genes: QXZ20065.1 or QXZ21030.1

7. (2S,3S)-3-Hydroxy-2-methylbutanoyl-CoA hydro-liase (rxn02934_c0), EC 4.2.1.17
   2-methyl-3-hydroxy-butyryl-CoA ⇌ Tiglyl-CoA + H2O  (cytosol)
   Genes: QXZ20065.1 or QXZ21030.1

Genes: QXZ20065.1, QXZ21030.1, QXZ20003.1, QXZ20064.1, QXZ21029.1